# Sulfur relay system - Marinobacter sp. BSs20148
KEGG pathway mbs04122
Organism: Marinobacter sp. BSs20148 (Prokaryotes > Bacteria > other Gammaproteobacteria > Marinobacter)
Genes are placed on KEGG's reference pathway by orthology. The organism may not use every step.
Class: Genetic Information Processing > Folding, sorting and degradation

Ubiquitin and ubiquitin-like proteins (Ubls) are signalling messengers that control many cellular functions, such as cell proliferation, apoptosis, and DNA repair. It is suggested that Ub-protein modification evolved from prokaryotic sulfurtransfer systems. Molybdenum cofactor (Moco) and thiamin are sulfur-containing cofactors whose biosynthesis includes a key sulfur transfer step that uses unique sulfur carrier proteins, MoaD and ThiS. Ubiquitin, MoaD, and ThiS are all structurally related proteins whose C-termini are activated through adenylation by homologous E1-like enzymes. s2T biosynthesis may share similar chemistry with Moco and thiamin synthesis. In Saccharomyces cerevisiae, Urm1 and Uba4 function as part of a ubl protein conjugation system, though they have sequence homology to bacterial sulfur-transfer enzymes and the ability to function in sulfur transfer.

Interactions and regulation (reference wiring, genes placed by orthology):
Key: -> activation, -| inhibition, => induced expression, =| repressed expression, --- binding, -+- dissociation, ..> indirect effect, -/- lost interaction, ... state change.
iscS -> cysA
iscS -> tusA/MRBBS_3440 [tusA]
tusA/MRBBS_3440 [tusA] -> dsrE
dsrE -> MRBBS_2094 [tusC]; tusE
tusE -> mnmA (binding/association)
moaD --- moeB
moaD -> moaE
iscS -> moeB
MRBBS_2095 [tusB] -> MRBBS_2094 [tusC]

Genes:
iscS (MRBBS_1673): Cysteine desulfurase [K04487; EC 2.8.1.7]
cysA (MRBBS_0140): Putative thiosulfate sulfurtransferase [K01011; EC 2.8.1.1, 2.8.1.2]
MRBBS_3440: hypothetical protein [K04085; EC 2.8.1.-]
tusA (MRBBS_2390): Sulfurtransferase TusA [K04085; EC 2.8.1.-]
tusA (MRBBS_2304): Sulfurtransferase TusA [K04085; EC 2.8.1.-]
MRBBS_2095: hypothetical protein [K07237]
MRBBS_2094: hypothetical protein [K07236]
dsrE (MRBBS_2093): Putative sulfurtransferase DsrE [K07235; EC 2.8.1.-]
tusE (MRBBS_2096): Sulfurtransferase TusE [K11179; EC 2.8.1.-]
mnmA (MRBBS_2374): tRNA-specific 2-thiouridylase mnmA [K00566; EC 2.8.1.13]
moaE (MRBBS_0491): Molybdopterin synthase catalytic subunit [K03635; EC 2.8.1.12]
moaA (MRBBS_3124): Molybdenum cofactor biosynthesis protein A [K03639; EC 4.1.99.22]
moaD (MRBBS_0492): Molybdopterin synthase sulfur carrier subunit [K03636]
moeB (MRBBS_0863): Sulfur carrier protein moaD adenylyltransferase [K21029; EC 2.7.7.80]
moaC (MRBBS_0785): Molybdenum cofactor biosynthesis protein C [K03637; EC 4.6.1.17]
moaB (MRBBS_0494): Molybdenum cofactor biosynthesis protein B [K03638; EC 2.7.7.75]
thiG (MRBBS_3524): Thiazole synthase [K03154]
